One subsystem of AGORA2 Streptococcus sanguinis SK355, a genome-scale metabolic model of Streptococcus sanguinis SK355, version 2.01: 9 reactions and 10 genes.

- L-alanine + H2O + NAD+ -> H+ + NADH + Ammonium + Pyruvate in the cytosol. L-alanine dehydrogenase (EC 1.4.1.1), encoded by 888816.3.2072.peg.
- L-alanine <-> D-alanine in the cytosol. Alanine Racemase (EC 5.1.1.1), encoded by 888816.3.1054.peg.
- 2 D-alanine + ATP -> ADP + D-Alanyl-D-alanine + H+ + phosphate in the cytosol. D-alanine--D-alanine ligase (EC 6.3.2.4), no gene assigned.
- N-acetyl-L-aspartate(2-) + H2O -> Acetate + L-aspartate in the cytosol. N-Acetyl-L-Aspartate Amidohydrolase (EC 3.5.1.15), encoded by HMPREF9389_RS05805.
- L-aspartate + ATP + L-citrulline -> AMP + N(omega)-(L-Arginino)succinate + H+ + Diphosphate in the cytosol. Argininosuccinate Synthase (EC 6.3.4.5), encoded by 888816.3.307_23.peg.
- N(omega)-(L-Arginino)succinate <-> L-arginine + Fumarate in the cytosol. Argininosuccinate Lyase (EC 4.3.2.1), encoded by 888816.3.306_26.peg or 888816.3.583_25.peg.
- L-aspartate + ATP + L-glutamine + H2O -> AMP + L-asparagine + L-glutamate + H+ + Diphosphate in the cytosol. Asparagine Synthase (Glutamine-Hydrolysing) (EC 6.3.5.4), no gene assigned.
- L-asparagine + H2O -> L-aspartate + Ammonium in the cytosol. L-Asparagine Amidohydrolase / Cyanoamino Acid Metabolism / Nitrogen Metabolism Ec:3.5.1.1 Ec:3.5.1.38, encoded by 888816.3.1056_15.peg.
- 2-Oxoglutarate + L-aspartate <-> L-glutamate + Oxaloacetate in the cytosol. Aspartate Transaminase (EC 2.6.1.1), encoded by 888816.3.1827.peg or 888816.3.1870.peg or 888816.3.2176.peg.

Genes: 888816.3.2072.peg, 888816.3.1054.peg, 888816.3.306_26.peg, 888816.3.583_25.peg, 888816.3.307_23.peg, 888816.3.1827.peg, 888816.3.1870.peg, 888816.3.2176.peg, HMPREF9389_RS05805, 888816.3.1056_15.peg

Subsystem: Alanine and aspartate metabolism